Path2Models BMID000000142113: Reactions with no subsystem
Organism: Campylobacter jejuni subsp. jejuni (strain IA3902)
19 reactions and 30 genes.

1. succinate:acceptor oxidoreductase, EC 1.3.99.1
   AH2 + fumarate(2-) <-> succinate(2-) + an oxidized electron acceptor  (intracellular)
   Genes: CJSA_0381 or CJSA_0382 or CJSA_0383 or CJSA_0409 or CJSA_0410

2. O3-acetyl-L-serine:thiosulfate 2-amino-2-carboxyethyltransferase (reducing, L-cysteine-forming), EC 2.5.1.47, 2.5.1.49, 4.2.99.8
   H(+) + thioredoxin + trioxidosulfanidosulfate(1-) + O-acetyl-L-serine zwitterion <-> thioredoxin disulfide + acetate + L-cysteine zwitterion + HSO(3)(-)  (intracellular)
   Genes: CJSA_0857

3. citrate oxaloacetate-lyase (forming acetate from the pro-S carboxymethyl group of citrate), EC 4.1.3.6
   citrate <-> acetate + oxaloacetate  (intracellular)
   Genes: CJSA_1592

4. methanol:hydrogen-peroxide oxidoreductase, EC 1.11.1.21, 1.11.1.6, 1.11.1.7
   2 H2O + formaldehyde <-> methanol + hydrogen peroxide  (intracellular)
   Genes: CJSA_1319

5. R07462, EC 2.7.7.73
   C15814 <-> C15815  (intracellular)
   Genes: CJSA_0989

6. R07465
   2-iminoacetate + C15815 + L-tyrosine zwitterion <-> 4-methyl-5-(2-phosphonatooxyethyl)thiazole(2-)  (intracellular)
   Genes: CJSA_0988

7. R07464
   4-methyl-5-(2-phosphonatooxyethyl)thiazole(2-) <-> C15815 + 1-deoxy-D-xylulose 5-phosphate(2-) + L-tyrosine zwitterion  (intracellular)
   Genes: CJSA_0988 or CJSA_0987

8. Cystathionine L-homocysteine-lyase (deaminating), EC 4.4.1.8
   H2O + cystathionine <-> homocysteine zwitterion + NH4(+) + pyruvate  (intracellular)
   Genes: CJSA_1325

9. 2-Acetolactate pyruvate-lyase (carboxylating), EC 2.2.1.6
   pyruvate + 2-Hydroxyethyl-ThPP <-> H(+) + 2-acetyllactate + Thiamine diphosphate  (intracellular)
   Genes: CJSA_0542 or CJSA_0543

10. citrate hydroxymutase, EC 4.2.1.3
   isocitrate(3-) <-> citrate  (intracellular)
   Genes: CJSA_0790

11. 2-oxoglutarate:[dihydrolipoyllysine-residue succinyltransferase]-lipoyllysine 2-oxidoreductase (decarboxylating, acceptor-succinylating), EC 1.2.4.2
   2 H(+) + 2-oxoglutarate + Enzyme N6-(lipoyl)lysine <-> CO(2) + [Dihydrolipoyllysine-residue succinyltransferase] S-succinyldihydrolipoyllysine  (intracellular)
   Genes: CJSA_0502 or CJSA_0503 or CJSA_0504 or CJSA_0505

12. 2-Oxoglutarate dehydrogenase complex, EC 1.2.1.52, 1.2.4.2, 1.8.1.4, 2.3.1.61
   CoA + 2-oxoglutarate + NAD(+) <-> NADH(2-) + CO(2) + succinyl-CoA(5-)  (intracellular)
   Genes: CJSA_0502 or CJSA_0503 or CJSA_0504 or CJSA_0505

13. R09094
   H(+) + formate <-> CO(2) + H2  (intracellular)
   Genes: CJSA_1431 or CJSA_1432 or CJSA_1433

14. RXN-13158.c, EC 1.1.1.85
   NAD(+) + (2R,3S)-3-isopropylmalate(2-) <-> NADH(2-) + CO(2) + 4-methyl-2-oxopentanoate  (intracellular)
   Genes: CJSA_1627

15. L-Histidinol:NAD+ oxidoreductase, EC 1.1.1.23
   3 H(+) + 2 NADH(2-) + L-histidine zwitterion <-> L-histidinol(1+) + H2O + 2 NAD(+)  (intracellular)
   Genes: CJSA_1510

16. 3-isopropylmalate dehydratase, EC 4.2.1.33
   (2S)-2-isopropylmalate(2-) <-> (2R,3S)-3-isopropylmalate(2-)  (intracellular)
   Genes: CJSA_1626 or CJSA_1625

17. BIOMASS_REACTION
   glycine + L-tyrosine zwitterion + L-aspartate(1-) + L-lysinium(1+) + L-threonine zwitterion + L-isoleucine zwitterion + L-leucine zwitterion + L-valine zwitterion + L-argininium(1+) + L-asparagine zwitterion + glutamate(1-) + L-glutamine zwitterion + L-proline + L-histidine zwitterion + L-alanine zwitterion + L-serine + L-cysteine zwitterion + L-methionine zwitterion + L-phenylalanine + L-tryptophan zwitterion + AMP + GMP(3-) + CMP + UMP(2-) + dAMP + dGMP(2-) + dCMP(2-) + dTMP + glycogen + ATP -> ADP + phosphate + biomass  (biomass)

18. biotin-carboxyl-carrier-protein:carbon-dioxide ligase (ADP-forming), EC 6.3.4.14
   ATP + bicarbonate + Holo-[carboxylase] <-> Carboxybiotin-carboxyl-carrier protein + ADP + phosphate  (intracellular)
   Genes: CJSA_1228 or CJSA_0118 or CJSA_0415 or CJSA_1229

19. Acetyl-CoA:carbon-dioxide ligase (ADP-forming), EC 6.4.1.2
   acetyl-CoA(4-) + Carboxybiotin-carboxyl-carrier protein <-> malonyl-CoA(5-) + Holo-[carboxylase]  (intracellular)
   Genes: CJSA_0118 or CJSA_0415 or CJSA_1228 or CJSA_1229

Genes: CJSA_0381, CJSA_0382, CJSA_0383, CJSA_0409, CJSA_0410, CJSA_1228, CJSA_0118, CJSA_0415, CJSA_1229, CJSA_0857, CJSA_0542, CJSA_0543, CJSA_1319, CJSA_0988, CJSA_0987, CJSA_0989, CJSA_1325, CJSA_0790, CJSA_0502, CJSA_0503, CJSA_0504, CJSA_0505, CJSA_1592, CJSA_1431, CJSA_1432, CJSA_1433, CJSA_1627, CJSA_1626, CJSA_1625, CJSA_1510